NP_bin_1_pep (JianfengLiu1/Biohydrogen_GEMs_iMeta): NAD Metabolism
Organism: an organism or community that the file does not name
5 reactions and 3 genes.
The model file names no subsystems; reactions are grouped by the subsystem or pathway that their identifiers have in BiGG, VMH, KEGG or MetaCyc, so a group may be only a fragment of its pathway.

1. Nicotinate-mononucleotide adenylyltransferase, EC 6.3.5.1
   ATP + Deamino-NAD+ + L-Glutamine + H2O -> AMP + L-Glutamate + H+ + NAD+ + Diphosphate  (cytosol)
   Genes: NP_bin_1_GM000437

2. Nicotinamide ribonucleotide phosphohydrolase, EC 3.1.3.-, 3.1.3.5
   H2O + NMN -> Phosphate + N Ribosylnicotinamide  (cytosol)
   Genes: NP_bin_1_GM000899

3. Purine nucleoside phosphorylase, EC 2.4.2.1
   Phosphate + N Ribosylnicotinamide <-> H+ + Nicotinamide + Alpha-D-Ribose 1-phosphate  (cytosol)
   Genes: NP_bin_1_GM000439

4. Nucleotide phosphatase, EC 2.4.2.1
   H+ + Nicotinate + Alpha-D-Ribose 1-phosphate -> Nicotinate D-ribonucleoside + Phosphate  (cytosol)
   Genes: NP_bin_1_GM000439

5. 5'-nucleotidase, EC 3.1.3.-, 3.1.3.5
   H2O + Nicotinate D-ribonucleotide -> Nicotinate D-ribonucleoside + Phosphate  (cytosol)
   Genes: NP_bin_1_GM000899

Genes: NP_bin_1_GM000437, NP_bin_1_GM000899, NP_bin_1_GM000439